One subsystem of AGORA2 Streptococcus agalactiae GB00640, a genome-scale metabolic model of Streptococcus agalactiae GB00640, version 2.01: 70 reactions and 49 genes.

- 2,3-cyclic UMP(1-) + H2O -> 3-UMP(2-) + H+ in the cytosol. 2,3-Cyclic UMP 3-nucleotidohydrolase (EC 3.1.4.16), encoded by WP_000033930.1 or SAG0334_RS114195.
- 2,3-Cyclic CMP + H2O -> 3-cmp + H+ in the cytosol. 2,3-Cyclic CMP 3-nucleotidohydrolase (EC 3.1.4.16), encoded by WP_000033930.1 or SAG0334_RS114195.
- 2,3-Cyclic AMP + H2O -> 3-AMP(2-) + H+ in the cytosol. 2,3-Cyclic AMP 3-nucleotidohydrolase (EC 3.1.4.16), encoded by SAG0334_RS114195 or WP_000033930.1.
- 2,3-Cyclic GMP + H2O -> 3-GMP + H+ in the cytosol. 2,3-Cyclic GMP 3-nucleotidohydrolase (EC 3.1.4.16), encoded by WP_000033930.1 or SAG0334_RS114195.
- AMP + ATP <-> 2 ADP in the cytosol. Adenylate Kinase (EC 2.7.4.3), encoded by 1154925.3.839_17.peg.
- AMP + GTP <-> ADP + GDP in the cytosol. Adentylate Kinase (GTP) (EC 2.7.4.10, 2.7.4.4), encoded by 1154925.3.839_17.peg.
- ATP -> 3,5-cyclic AMP(1-) + Diphosphate in the cytosol. Adenylate Cyclase (EC 4.6.1.1), encoded by (WP_000149079.1 or SAG0334_RS113300) or (WP_000149079.1 or SAG0334_RS113300).
- ADPribose + H2O -> AMP + 2 H+ + alpha-D-Ribose 5-phosphate in the cytosol. ADPribose Diphosphatase (EC 3.6.1.13), encoded by QOR44_RS07540 or SAG0334_RS119055.
- H2O + adenosine 3,5-bismonophosphate(4-) -> AMP + phosphate in the cytosol. 3, 5-Bisphosphate Nucleotidase (EC 3.1.3.7, 3.1.3.97), no gene assigned.
- ATP + Cytidine -> ADP + CMP + H+ in the cytosol. ATPcytidine 5-Phosphotransferase (EC 2.7.1.213, 2.7.1.48), encoded by SAG0334_RS112005 or udk.
- Cytidine + GTP -> CMP + GDP + H+ in the cytosol. cytidine kinase (GTP) (EC 2.7.1.213, 2.7.1.48), encoded by SAG0334_RS112005 or udk.
- ATP + CMP <-> ADP + CDP in the cytosol. Cytidylate Kinase (CMP) (EC 2.7.4.14, 2.7.4.25), encoded by SAG0334_RS119960 or WP_001084715.1.
- AMP + CTP <-> ADP + CDP in the cytosol. adenylate kinase (CTP), encoded by 1154925.3.839_17.peg.
- ATP + CDP <-> ADP + CTP in the cytosol. Nucleoside-Diphosphate Kinase (ATP:CDP) (EC 2.7.4.6), encoded by SAG0334_RS111655 or WP_000438310.1.
- CTP + Reduced thioredoxin -> dCTP + H2O + Oxidized thioredoxin in the cytosol. ribonucleoside-triphosphate reductase (CTP) (EC 1.17.4.2), encoded by SAG0334_RS117460.
- AMP + dCTP <-> ADP + dCDP in the cytosol. adenylate kinase (dCTP), encoded by 1154925.3.839_17.peg.
- ATP + dCMP <-> ADP + dCDP in the cytosol. Cytidylate Kinase (dCMP) (EC 2.7.4.13, 2.7.4.14, 2.7.4.25), encoded by WP_001084715.1 or SAG0334_RS119960.
- ATP + dCDP <-> ADP + dCTP in the cytosol. Nucleoside-Diphosphate Kinase (ATP:dCDP) (EC 2.7.4.6), encoded by SAG0334_RS111655 or WP_000438310.1.
- CDP + Reduced thioredoxin -> dCDP + H2O + Oxidized thioredoxin in the cytosol. Ribonucleoside-Diphosphate Reductase (CDP) (EC 1.17.4.1), encoded by (SAG0334_RS112045 or SAG0334_RS115990) and (SAG0334_RS115985 or SAG0334_RS114200) and (SAG0334_RS115980 or SAG0334_RS112040).
- ATP + Deoxyuridine -> ADP + dUMP + H+ in the cytosol. Deoxyuridine Kinase (ATP:Deoxyuridine) (EC 2.7.1.145, 2.7.1.21), encoded by SAG0334_RS113385 or WP_000068111.1.
- dUMP + 5,10-Methylenetetrahydrofolate -> 7,8-Dihydrofolate + dTMP in the cytosol. Thymidylate Synthase (EC 2.1.1.45), encoded by 1154925.3.120_20.peg.
- ATP + dTMP -> ADP + dTDP in the cytosol. DTMP Kinase (EC 2.7.4.12, 2.7.4.13, 2.7.4.9), encoded by SAG0334_RS118900 or tmk.
- AMP + dTTP <-> ADP + dTDP in the cytosol. adenylate kinase (dTTP), encoded by 1154925.3.839_17.peg.
- ATP + dTDP <-> ADP + dTTP in the cytosol. Nucleoside-Diphosphate Kinase (ATP:dTDP) (EC 2.7.4.6), encoded by SAG0334_RS111655 or WP_000438310.1.
- ATP + dUMP <-> ADP + dUDP in the cytosol. ATP:dUMP Phosphotransferase (EC 3.2.1.18), encoded by (SAG0334_RS116375 or gmk) or tmk.
- AMP + dUTP <-> ADP + dUDP in the cytosol. adenylate kinase (dUTP), encoded by 1154925.3.839_17.peg.
- ATP + dUDP <-> ADP + dUTP in the cytosol. Nucleoside-Diphosphate Kinase (ATP:dUDP) (EC 2.7.4.6), encoded by SAG0334_RS111655 or WP_000438310.1.
- Deoxyuridine + phosphate <-> 2-Deoxy-D-ribose 1-phosphate + uracil in the cytosol. Deoxyuridine Phosphorylase (EC 2.4.2.1, 2.4.2.2, 2.4.2.3, 2.4.2.4), encoded by (SAG0334_RS112895 or SAG0334_RS112885) or (deoD or WP_000173383.1).
- ATP + GDP <-> ADP + GTP in the cytosol. Nucleoside-Diphosphate Kinase (ATP:GDP) (EC 2.7.4.6), encoded by SAG0334_RS111655 or WP_000438310.1.
- ATP + dIDP <-> ADP + dITP(4-) in the cytosol. Nucleoside-Diphosphate Kinase (ATP:DIDP) (EC 2.7.4.6), encoded by WP_000438310.1.
- ATP + UDP <-> ADP + UTP in the cytosol. Nucleoside-Diphosphate Kinase (ATP:UDP) (EC 2.7.4.6), encoded by 1154925.3.1890_16.peg.
- ATP + Ammonium + UTP -> ADP + CTP + 2 H+ + phosphate in the cytosol. CTP Synthase (NH3) (EC 6.3.4.2), encoded by SAG0334_RS117690 or (SAG0334_RS117780 or WP_000514051.1).
- Cytidine + UTP -> CMP + H+ + UDP in the cytosol. UTPcytidine 5-phosphotransferase (EC 2.7.1.48), encoded by SAG0334_RS112005 or udk.
- Reduced thioredoxin + UTP -> dUTP + H2O + Oxidized thioredoxin in the cytosol. ribonucleoside-triphosphate reductase (UTP) (EC 1.17.4.2), encoded by SAG0334_RS117460.
- AMP + UTP <-> ADP + UDP in the cytosol. Uridine triphosphate:AMP phosphotransferase (EC 2.7.4.10), encoded by 1154925.3.839_17.peg.
- ATP + Nucleoside phosphate <-> ADP + Nucleoside diphosphate in the cytosol. ATP:nucleoside-phosphate phosphotransferase, encoded by SAG0334_RS116375 or gmk.
- AMP + H2O -> Adenosine + phosphate in the cytosol. 5-Nucleotidase (AMP) (EC 3.1.3.5), encoded by SAG0334_RS120215.
- Adenosine + ATP -> ADP + AMP + H+ in the cytosol. Adenosine Kinase (EC 2.7.1.20, 2.7.1.74), encoded by WP_000930245.1 or SAG0334_RS119250.
- Adenosine + phosphate <-> Adenine + alpha-D-Ribose 1-phosphate in the cytosol. Purine-Nucleoside Phosphorylase (Adenosine) (EC 2.4.2.1), encoded by (SAG0334_RS112885 or SAG0334_RS112895) or (WP_000173383.1 or deoD).
- phosphate + xanthosine <-> alpha-D-Ribose 1-phosphate + Xanthine in the cytosol. Purine-Nucleoside Phosphorylase (Xanthosine) (EC 2.4.2.-, 2.4.2.1), encoded by (SAG0334_RS112885 or SAG0334_RS112895) or (WP_000173383.1 or deoD).
- ADP + Reduced thioredoxin -> dADP + H2O + Oxidized thioredoxin in the cytosol. Ribonucleoside-Diphosphate Reductase (ADP) (EC 1.17.4.1), encoded by (SAG0334_RS115990 or SAG0334_RS112045) and (SAG0334_RS114200 or SAG0334_RS115985) and (SAG0334_RS112040 or SAG0334_RS115980).
- AMP + dATP <-> ADP + dADP in the cytosol. adenylate kinase (dATP), encoded by 1154925.3.839_17.peg.
- dATP + GMP <-> dADP + GDP in the cytosol. guanylate kinase (GMPdATP) (EC 2.7.4.8), encoded by SAG0334_RS116375 or gmk.
- ATP + dADP <-> ADP + dATP in the cytosol. Nucleoside-Diphosphate Kinase (ATP:dADP) (EC 2.7.4.6), encoded by SAG0334_RS111655 or WP_000438310.1.
- ATP + dAMP(2-) <-> ADP + dADP in the cytosol. ATP:AMP Phosphotransferase Ec:2.7.4.11, encoded by WP_001050420.1 or SAG0334_RS116860.
- GDP + Reduced thioredoxin -> dGDP + H2O + Oxidized thioredoxin in the cytosol. Ribonucleoside-Diphosphate Reductase (GDP) (EC 1.17.4.1), encoded by (SAG0334_RS115990 or SAG0334_RS112045) and (SAG0334_RS114200 or SAG0334_RS115985) and (SAG0334_RS115980 or SAG0334_RS112040).
- AMP + dGTP <-> ADP + dGDP in the cytosol. adenylate kinase (dGTP), encoded by 1154925.3.839_17.peg.
- ATP + dGMP <-> ADP + dGDP in the cytosol. Deoxyguanylate Kinase (dGMP:ATP) (EC 2.7.4.12, 2.7.4.13, 2.7.4.8), encoded by (gmk or SAG0334_RS116375) or (gmk or SAG0334_RS116375).
- ATP + dGDP <-> ADP + dGTP in the cytosol. Nucleoside-Diphosphate Kinase (ATP:dGDP) (EC 2.7.4.6), encoded by SAG0334_RS111655 or WP_000438310.1.
- dGTP + H2O -> Deoxyguanosine + triphosphate(5-) in the cytosol. Nucleoside triphosphate tripolyhydrolase (EC 3.1.5.1), encoded by SAG0334_RS115205.
- ATP + Deoxyguanosine -> ADP + dGMP + H+ in the cytosol. ATP:Deoxyguanosine 5-Phosphotransferase (EC 2.7.1.113), encoded by (SAG0334_RS113890 and (SAG0334_RS113890 or QOR44_RS08895)) or SAG0334_RS113890.
- dGMP + H2O -> Deoxyguanosine + phosphate in the cytosol. 5-Nucleotidase (dGMP) (EC 3.1.3.5, 3.1.3.89), encoded by SAG0334_RS120215.
- AMP + triphosphate(5-) <-> ADP + Diphosphate in the cytosol. adenylate kinase (Inorganic triphosphate) (EC 2.7.4.3), encoded by WP_001050420.1 or SAG0334_RS116860.
- Reduced thioredoxin + UDP -> dUDP + H2O + Oxidized thioredoxin in the cytosol. Ribonucleoside-Diphosphate Reductase (UDP) (EC 1.17.4.1), encoded by (SAG0334_RS112045 or SAG0334_RS115990) and (SAG0334_RS115985 or SAG0334_RS114200) and (SAG0334_RS115980 or SAG0334_RS112040).
- ATP + Reduced thioredoxin -> dATP + H2O + Oxidized thioredoxin in the cytosol. ribonucleoside-triphosphate reductase (ATP) (EC 1.17.4.2), encoded by SAG0334_RS117460.
- GTP + Reduced thioredoxin -> dGTP + H2O + Oxidized thioredoxin in the cytosol. ribonucleoside-triphosphate reductase (GTP) (EC 1.17.4.2), encoded by SAG0334_RS117460.
- ATP + Thymidine -> ADP + dTMP + H+ in the cytosol. Thymidine Kinase (ATP:Thymidine) (EC 2.7.1.145, 2.7.1.21), encoded by SAG0334_RS113385 or WP_000068111.1.
- ATP + UMP <-> ADP + UDP in the cytosol. UMP Kinase (EC 2.7.4.14, 2.7.4.22, 2.7.4.4), encoded by (WP_001050420.1 or SAG0334_RS116860) or (SAG0334_RS116375 or gmk).
- L-aspartate + GTP + IMP -> N6-(1,2-Dicarboxyethyl)-AMP + GDP + 2 H+ + phosphate in the cytosol. Adenylosuccinate Synthase (EC 6.3.4.4), encoded by 1154925.3.1435.peg.
- Cytidine + ITP(3-) -> CMP + H+ + IDP(3-) in the cytosol. ITPcytidine 5-phosphotransferase (EC 2.7.4.14), encoded by SAG0334_RS119960 or WP_001084715.1.
- ATP + IDP(3-) <-> ADP + ITP(3-) in the cytosol. Nucleoside-Diphosphate Kinase (ATP:IDP) (EC 2.7.4.6), encoded by SAG0334_RS111655 or WP_000438310.1.
- 2-deoxyadenosine + H2O + H+ -> Deoxyinosine + Ammonium in the cytosol. Deoxyadenosine Deaminase (EC 3.5.4.4), encoded by SAG0334_RS115080 or WP_000189645.1.
- ATP + 2-deoxyadenosine -> ADP + dAMP(2-) + H+ in the cytosol. Deoxyadenosine Kinase (EC 2.7.1.145, 2.7.1.74, 2.7.1.76), encoded by SAG0334_RS113890 and (SAG0334_RS113890 or QOR44_RS08895).
- dAMP(2-) + H2O -> 2-deoxyadenosine + phosphate in the cytosol. 5-Nucleotidase (dAMP) (EC 3.1.3.5, 3.1.3.89), encoded by SAG0334_RS120215.
- ATP + GMP <-> ADP + GDP in the cytosol. Guanylate Kinase (GMP:ATP) (EC 2.7.4.8), encoded by (gmk or SAG0334_RS116375) or (gmk or SAG0334_RS116375).
- GMP + 2 H+ + NADPH -> IMP + NADP+ + Ammonium in the cytosol. GMP Reductase (EC 1.7.1.7), encoded by 1154925.3.1539.peg.
- H2O + IMP + NAD+ -> H+ + NADH + Xanthosine 5-phosphate in the cytosol. IMP Dehydrogenase (EC 1.1.1.205), encoded by 1154925.3.1936_19.peg.
- ATP + L-glutamine + H2O + Xanthosine 5-phosphate -> AMP + L-glutamate + GMP + 2 H+ + Diphosphate in the cytosol. GMP Synthase (EC 6.3.5.2), encoded by 1154925.3.1250_17.peg.
- GMP + H2O -> Guanosine + phosphate in the cytosol. 5-Nucleotidase (GMP) (EC 3.1.3.5), encoded by SAG0334_RS120215.
- H2O + Xanthosine 5-phosphate -> phosphate + xanthosine in the cytosol. 5-Nucleotidase (XMP) (EC 3.1.3.5), encoded by SAG0334_RS120215.

Subsystem: Nucleotide interconversion